Alanine and Aspartate Metabolism in an organism or community that the file does not name
Subsystem of iLF82_1304 (pascalaldo/bigg_models_data), a genome-scale metabolic model of an organism or community that the file does not name. It holds 9 reactions and 12 genes.
The model file names no subsystems; reactions are grouped by the subsystem or pathway that their identifiers have in BiGG, VMH, KEGG or MetaCyc, so a group may be only a fragment of its pathway.

- L-Alanine <-> D-Alanine in the cytosol. alanine racemase (EC 5.1.1.1), encoded by LF82_0434 or LF82_0074.
- D-Alanine + Flavin adenine dinucleotide oxidized + H2O -> Flavin adenine dinucleotide reduced + Ammonium + Pyruvate in the cytosol. D-Amino acid dehydrogenase (EC 1.4.99.1), encoded by LF82_0433.
- 2-Oxoglutarate + L-Alanine <-> L-Glutamate + Pyruvate in the cytosol. L-alanine transaminase (EC 2.6.1.2), encoded by LF82_3052 or LF82_3077.
- 2-Oxoglutarate + L-Aspartate <-> L-Glutamate + Oxaloacetate in the cytosol. aspartate transaminase (EC 2.6.1.1), encoded by LF82_0174.
- L-Asparagine + H2O -> L-Aspartate + Ammonium in the periplasm. L-asparaginase (EC 3.5.1.1, 3.5.1.38, 3.5.5.4), encoded by LF82_0094.
- L-Asparagine + H2O -> L-Aspartate + Ammonium in the cytosol. L-asparaginase (EC 3.5.1.1, 3.5.1.38, 3.5.5.4), encoded by LF82_0093 or LF82_1081.
- L-Aspartate + ATP + L-Glutamine + H2O -> AMP + L-Asparagine + L-Glutamate + H+ + Diphosphate in the cytosol. asparagine synthase (glutamine-hydrolysing) (EC 6.3.5.4), encoded by LF82_0166.
- L-Aspartate + ATP + Ammonium -> AMP + L-Asparagine + H+ + Diphosphate in the cytosol. asparagine synthetase (EC 6.3.1.1, 6.3.5.4), encoded by LF82_0165.
- L-Aspartate -> Fumarate + Ammonium in the cytosol. L-aspartase (EC 4.3.1.1), encoded by LF82_0173.